Propanoate metabolism in an organism or community that the file does not name
Subsystem of Lachnospiraceae_species_MODEL (pavan-kumar-s/community_modelling), a genome-scale metabolic model of an organism or community that the file does not name. It holds 6 reactions and 15 genes.
The model file names no subsystems; reactions are grouped by the subsystem or pathway that their identifiers have in BiGG, VMH, KEGG or MetaCyc, so a group may be only a fragment of its pathway.

1. propanoyl-CoA:formate C-propanoyltransferase (rxn04794_c0), EC 2.3.1.-, 2.3.1.54
   CoA + 2-Oxobutyrate <=> Formate + Propionyl-CoA  (cytosol)
   Genes: Lachnospiraceae_species.CDS.2149 and Lachnospiraceae_species.CDS.2151

2. propanoyl-CoA:phosphate propanoyltransferase (rxn00670_c0), EC 2.3.1.222, 2.3.1.-, 2.3.1.8
   Phosphate + Propionyl-CoA <=> CoA + Propionyl phosphate  (cytosol)
   Genes: Lachnospiraceae_species.CDS.238 and Lachnospiraceae_species.CDS.1292

3. glycerone-phosphate phosphate-lyase (methylglyoxal-forming) (rxn00748_c0), EC 4.2.3.3
   Glycerone-phosphate => Phosphate + 2-Oxopropanal  (cytosol)
   Genes: Lachnospiraceae_species.CDS.2498

4. aldose reductase (methylglyoxal) (rxn01832_c0), EC 1.1.1.-
   NADPH + H+ + 2-Oxopropanal <=> NADP + Acetol  (cytosol)
   Genes: Lachnospiraceae_species.CDS.1273

5. Propane-1,3-diol:NAD+ 1-oxidoreductase (rxn01710_c0), EC 1.1.1.1, 1.1.1.202
   NADH + H+ + Propanal <=> NAD + Optal  (cytosol)
   Genes: (Lachnospiraceae_species.CDS.2354 and Lachnospiraceae_species.CDS.514 and Lachnospiraceae_species.CDS.1151 and Lachnospiraceae_species.CDS.168) or Lachnospiraceae_species.CDS.430

6. 2-oxobutanoate:ferredoxin 2-oxidoreductase (CoA-propanoylating) (rxn14178_c0), EC 1.2.7.2, 1.2.7.1
   CoA + 2-Oxobutyrate + 2 Oxidizedferredoxin => CO2 + H+ + Propionyl-CoA + 2 Reducedferredoxin  (cytosol)
   Genes: Lachnospiraceae_species.CDS.1586 or Lachnospiraceae_species.CDS.1585 or Lachnospiraceae_species.CDS.1587 or Lachnospiraceae_species.CDS.1584

Genes: Lachnospiraceae_species.CDS.2149, Lachnospiraceae_species.CDS.2151, Lachnospiraceae_species.CDS.2498, Lachnospiraceae_species.CDS.238, Lachnospiraceae_species.CDS.1292, Lachnospiraceae_species.CDS.1273, Lachnospiraceae_species.CDS.2354, Lachnospiraceae_species.CDS.514, Lachnospiraceae_species.CDS.1151, Lachnospiraceae_species.CDS.168, Lachnospiraceae_species.CDS.430, Lachnospiraceae_species.CDS.1586, Lachnospiraceae_species.CDS.1585, Lachnospiraceae_species.CDS.1587, Lachnospiraceae_species.CDS.1584